Carotenoid biosynthesis in an organism or community that the file does not name
Subsystem of bg11-EX_photon_e:127.48-control_30Context_Model (extrevaro/e-merlin), a genome-scale metabolic model of an organism or community that the file does not name. It holds 13 reactions and 7 genes.
The model file names no subsystems; reactions are grouped by the subsystem or pathway that their identifiers have in BiGG, VMH, KEGG or MetaCyc, so a group may be only a fragment of its pathway.

- 2 Geranylgeranyl diphosphate C20H33O7P2 => Diphosphate + Prephytoene diphosphate in the cytosol. Geranylgeranyl-diphosphate geranylgeranyl-diphosphate geranylgeranyltransferase (EC 2.5.1.32, 2.5.1.99), encoded by SGL_RS08445.
- Prephytoene diphosphate => Diphosphate + All-trans-Phytoene in the cytosol. Prephytoene diphosphate geranylgeranyl-diphosphategeranylgeranyltransferase, encoded by SGL_RS08445.
- Nicotinamide adenine dinucleotide phosphate + All-trans-Phytoene => H+ + Nicotinamide adenine dinucleotide phosphate - reduced + All-trans-Phytofluene in the cytosol. Phytoene dehydrogenase(2), encoded by SGL_RS08440.
- Nicotinamide adenine dinucleotide + All-trans-Phytofluene => H+ + Nicotinamide adenine dinucleotide - reduced + Zeta-Carotene in the cytosol. Phytofluene dehydrogenase, encoded by SGL_RS08440.
- H+ + Nicotinamide adenine dinucleotide phosphate - reduced + O2 + Zeta-Carotene => 2 H2O + Nicotinamide adenine dinucleotide phosphate + Neurosporene in the cytosol. Zeta-carotene desaturase, encoded by SGL_RS11330 and SGL_RS16540.
- H+ + Nicotinamide adenine dinucleotide phosphate - reduced + O2 + Neurosporene => 2 H2O + Nicotinamide adenine dinucleotide phosphate + Lycopene in the cytosol. Zeta-carotene desaturase(2), encoded by SGL_RS11330 and SGL_RS16540.
- Lycopene => Gamma-Carotene in the cytosol. Lycopene cyclase (EC 5.5.1.19), encoded by SGL_RS12160.
- Gamma-Carotene => Beta-Carotene in the cytosol. Gamma carotene bcyclase (EC 5.5.1.19), encoded by SGL_RS12160.
- H+ + Nicotinamide adenine dinucleotide phosphate - reduced + O2 + Beta-Carotene => H2O + Nicotinamide adenine dinucleotide phosphate + Beta-Cryptoxanthin in the cytosol. Beta-carotene hydroxylase, encoded by SGL_RS06460.
- H+ + Nicotinamide adenine dinucleotide phosphate - reduced + O2 + Beta-Cryptoxanthin => H2O + Nicotinamide adenine dinucleotide phosphate + Zeaxanthin in the cytosol. Beta-carotene hydroxylase, encoded by SGL_RS06460.
- O2 + Beta-Carotene => H2O + Echinenone in the cytosol. Beta-carotene ketolase (EC 1.13.99, 1.14.99), encoded by SGL_RS15345.
- Nicotinamide adenine dinucleotide phosphate + All-trans-Phytofluene => H+ + Nicotinamide adenine dinucleotide phosphate - reduced + Zeta-Carotene in the cytosol. Phytofluene dehydrogenase(2), encoded by SGL_RS08440.
- Nicotinamide adenine dinucleotide + All-trans-Phytoene => H+ + Nicotinamide adenine dinucleotide - reduced + All-trans-Phytofluene in the cytosol. Phytoene dehydrogenase, encoded by SGL_RS08440.

Genes: SGL_RS06460, SGL_RS15345, SGL_RS12160, SGL_RS08445, SGL_RS08440, SGL_RS11330, SGL_RS16540